# Valine, leucine and isoleucine biosynthesis - Leptospira interrogans serovar Lai 56601
KEGG pathway lil00290
Organism: Leptospira interrogans serovar Lai 56601 (Prokaryotes > Bacteria > Spirochaetota > Leptospira)
Derived from the reference map by orthology, which does not show that the pathway is active here.
Class: Metabolism > Amino acid metabolism

Valine/isoleucine biosynthesis, pyruvate => valine / 2-oxobutanoate => isoleucine (module M00019, complete in this genome)
(1) Pyruvate => (S)-2-Acetolactate. (S)-2-Acetolactate + CO2 <=> 2 Pyruvate (R00226, EC 2.2.1.6). Catalysed by acetolactate synthase I/II/III large subunit: ilvB (LA_2570); acetolactate synthase I/III small subunit: ilvH (LA_2569).
(2) (S)-2-Acetolactate <=> 3-Hydroxy-3-methyl-2-oxobutanoic acid (R05071, EC 1.1.1.86). Catalysed by ketol-acid reductoisomerase: ilvC (LA_4242).
(3) 3-Hydroxy-3-methyl-2-oxobutanoic acid <=> (R)-2,3-Dihydroxy-3-methylbutanoate. (R)-2,3-Dihydroxy-3-methylbutanoate + NADP+ <=> 3-Hydroxy-3-methyl-2-oxobutanoic acid + NADPH + H+ (R04440, EC 1.1.1.86). Catalysed by ketol-acid reductoisomerase: ilvC.
  Alternative to steps 2-3: (S)-2-Acetolactate => (R)-2,3-Dihydroxy-3-methylbutanoate. (R)-2,3-Dihydroxy-3-methylbutanoate + NADP+ <=> (S)-2-Acetolactate + NADPH + H+ (R04439, EC 1.1.1.86). Catalysed by ketol-acid reductoisomerase: ilvC.
(4) (R)-2,3-Dihydroxy-3-methylbutanoate => 3-Methyl-2-oxobutanoic acid. (R)-2,3-Dihydroxy-3-methylbutanoate <=> 3-Methyl-2-oxobutanoic acid + H2O (R04441, EC 4.2.1.9). Catalysed by dihydroxy-acid dehydratase: ilvD (LA_2959).
(5) 3-Methyl-2-oxobutanoic acid => L-Valine. L-Valine + 2-Oxoglutarate <=> 3-Methyl-2-oxobutanoic acid + L-Glutamate (R01214, EC 2.6.1.42). Catalysed by branched-chain amino acid aminotransferase: ilvE (LA_4360).
(6) New starting compound: 2-Oxobutanoate => (S)-2-Aceto-2-hydroxybutanoate. Pyruvate + 2-Oxobutanoate <=> (S)-2-Aceto-2-hydroxybutanoate + CO2 (R08648, EC 2.2.1.6). Catalysed by acetolactate synthase I/II/III large subunit: ilvB; acetolactate synthase I/III small subunit: ilvH.
(7) (S)-2-Aceto-2-hydroxybutanoate <=> (R)-3-Hydroxy-3-methyl-2-oxopentanoate (R05069, EC 1.1.1.86). Catalysed by ketol-acid reductoisomerase: ilvC.
(8) (R)-3-Hydroxy-3-methyl-2-oxopentanoate <=> (R)-2,3-Dihydroxy-3-methylpentanoate. (R)-2,3-Dihydroxy-3-methylpentanoate + NADP+ <=> (R)-3-Hydroxy-3-methyl-2-oxopentanoate + NADPH + H+ (R05068, EC 1.1.1.86). Catalysed by ketol-acid reductoisomerase: ilvC.
(9) (R)-2,3-Dihydroxy-3-methylpentanoate => (S)-3-Methyl-2-oxopentanoic acid. (R)-2,3-Dihydroxy-3-methylpentanoate <=> (S)-3-Methyl-2-oxopentanoic acid + H2O (R05070, EC 4.2.1.9). Catalysed by dihydroxy-acid dehydratase: ilvD.
(10) (S)-3-Methyl-2-oxopentanoic acid => L-Isoleucine. L-Isoleucine + 2-Oxoglutarate <=> (S)-3-Methyl-2-oxopentanoic acid + L-Glutamate (R02199, EC 2.6.1.42). Catalysed by branched-chain amino acid aminotransferase: ilvE.

Isoleucine biosynthesis, pyruvate => 2-oxobutanoate (module M00535, complete in this genome)
(1) Pyruvate => (R)-2-Methylmalate. Acetyl-CoA + Pyruvate + H2O <=> (R)-2-Methylmalate + CoA (R07399, EC 2.3.3.21). Catalysed by (R)-citramalate synthase: leuA (LA_2350).
(2) (R)-2-Methylmalate => 2-Methylmaleate. (R)-2-Methylmalate <=> 2-Methylmaleate + H2O (R03896, EC 4.2.1.35). Catalysed by 3-isopropylmalate/(R)-2-methylmalate dehydratase large subunit: leuC (LA_2095); 3-isopropylmalate/(R)-2-methylmalate dehydratase small subunit: leuD (LA_2096).
(3) 2-Methylmaleate => D-erythro-3-Methylmalate. 2-Methylmaleate + H2O <=> D-erythro-3-Methylmalate (R03898, EC 4.2.1.35). Catalysed by 3-isopropylmalate/(R)-2-methylmalate dehydratase large subunit: leuC; 3-isopropylmalate/(R)-2-methylmalate dehydratase small subunit: leuD.
(4) D-erythro-3-Methylmalate => 2-Oxobutanoate. 2-Oxobutanoate + CO2 + NADH + H+ <=> D-erythro-3-Methylmalate + NAD+ (R00994, EC 1.1.1.85). Catalysed by 3-isopropylmalate dehydrogenase: leuB (LA_2152).

Leucine biosynthesis, 2-oxoisovalerate => 2-oxoisocaproate (module M00432, complete in this genome)
(1) 3-Methyl-2-oxobutanoic acid + Acetyl-CoA => alpha-Isopropylmalate. alpha-Isopropylmalate + CoA <=> Acetyl-CoA + 3-Methyl-2-oxobutanoic acid + H2O (R01213, EC 2.3.3.13). Catalysed by 2-isopropylmalate synthase: leuA (LA_0469), leuA (LA_2202).
(2) alpha-Isopropylmalate <=> (2R,3S)-3-Isopropylmalate. alpha-Isopropylmalate <=> 2-Isopropylmaleate + H2O (R03968, EC 4.2.1.33). Catalysed by 3-isopropylmalate/(R)-2-methylmalate dehydratase large subunit: leuC; 3-isopropylmalate/(R)-2-methylmalate dehydratase small subunit: leuD. Then: (2R,3S)-3-Isopropylmalate <=> 2-Isopropylmaleate + H2O (R04001, EC 4.2.1.33). Catalysed by 3-isopropylmalate/(R)-2-methylmalate dehydratase large subunit: leuC; 3-isopropylmalate/(R)-2-methylmalate dehydratase small subunit: leuD.
(3) (2R,3S)-3-Isopropylmalate => 4-Methyl-2-oxopentanoate. (2R,3S)-3-Isopropylmalate + NAD+ <=> (2S)-2-Isopropyl-3-oxosuccinate + NADH + H+ (R04426, EC 1.1.1.85). Catalysed by 3-isopropylmalate dehydrogenase: leuB. Then: 4-Methyl-2-oxopentanoate + CO2 <=> (2S)-2-Isopropyl-3-oxosuccinate (R01652). Non-enzymatic.

Further reactions
  3-Methyl-2-oxobutanoic acid <=> L-Valine. L-Valine + Pyruvate <=> 3-Methyl-2-oxobutanoic acid + L-Alanine (R01215, EC 2.6.1.66). Catalysed by valine--pyruvate aminotransferase: LA_0171.
  L-Leucine <=> 4-Methyl-2-oxopentanoate. L-Leucine + 2-Oxoglutarate <=> 4-Methyl-2-oxopentanoate + L-Glutamate (R01090, EC 2.6.1.42). Catalysed by branched-chain amino acid aminotransferase: ilvE.

Compounds on the reference map, across all species
Pyruvate; Acetyl-CoA; 2-Oxobutanoate; L-Leucine; 3-Methyl-2-oxobutanoic acid; L-Valine; L-Threonine; 4-Methyl-2-oxopentanoate; L-Isoleucine; (S)-3-Methyl-2-oxopentanoic acid; 2-Methylmaleate; alpha-Isopropylmalate; (R)-2-Methylmalate; 2-Isopropylmaleate; 3-Hydroxy-3-methyl-2-oxobutanoic acid; (2S)-2-Isopropyl-3-oxosuccinate; (R)-2,3-Dihydroxy-3-methylbutanoate; (2R,3S)-3-Isopropylmalate; (S)-2-Aceto-2-hydroxybutanoate; (R)-2,3-Dihydroxy-3-methylpentanoate; (S)-2-Acetolactate; D-erythro-3-Methylmalate; (R)-3-Hydroxy-3-methyl-2-oxopentanoate

Modules complete in this genome
  Valine/isoleucine biosynthesis, pyruvate => valine / 2-oxobutanoate => isoleucine (M00019)
  Isoleucine biosynthesis, pyruvate => 2-oxobutanoate (M00535)
  Leucine biosynthesis, 2-oxoisovalerate => 2-oxoisocaproate (M00432)

Related pathways
  Glycine, serine and threonine metabolism; Valine, leucine and isoleucine degradation; Pyruvate metabolism
